Alcanivorax-pacificus (paromita98/RECONSTRUCTION-OF-GENOME-SCALE-METABOLIC-MODEL): methylgallate degradation
Organism: Isoalcanivorax pacificus
3 reactions and 3 genes.

1. oxaloacetate carboxy-lyase (pyruvate-forming) (rxn00162_c0), EC 4.1.1.112, 4.1.1.3, 7.2.4.2
   H+ + Oxaloacetate → CO2 + Pyruvate  (cytosol)
   Genes: (NZ_CP004387_1_1573283_1575043 and NZ_CP004387_1_1575057_1576295) or NZ_CP004387_1_344414_345616

2. D-4-Hydroxy-2-oxoglutarate glyoxylate-lyase (rxn15044_c0), EC 4.1.1.112, 4.1.1.3, 7.2.4.2
   (2R)-2-hydroxy-4-oxopentanedioate ⇌ Pyruvate + Glyoxalate  (cytosol)
   Genes: NZ_CP004387_1_1573283_1575043 and NZ_CP004387_1_1575057_1576295

3. methyloxaloacetate carboxy-lyase (2-oxobutanoate-forming) (rxn00736_c0), EC 4.1.1.112, 4.1.1.3, 7.2.4.2
   H+ + Methyloxaloacetate → CO2 + 2-Oxobutyrate  (cytosol)
   Genes: NZ_CP004387_1_1573283_1575043 and NZ_CP004387_1_1575057_1576295